One subsystem of KBase model GCF_000196735.1, a genome-scale metabolic model of Bacillus amyloliquefaciens DSM 7 = ATCC 23350: 4 reactions and 5 genes.
The model file names no subsystems; reactions are grouped by the subsystem or pathway that their identifiers have in BiGG, VMH, KEGG or MetaCyc, so a group may be only a fragment of its pathway.

- D-arabino-6-Phospho-hex-3-ulose <=> D-fructose-6-phosphate in the cytosol. D-arabino-hex-3-ulose-6-phosphate isomerase (EC 5.3.1.27), encoded by BAMF_RS21985.
- ATP + D-fructose-6-phosphate <=> ADP + H+ + D-fructose-1,6-bisphosphate in the cytosol. ATP:D-fructose-6-phosphate 1-phosphotransferase (EC 2.7.1.11), encoded by BAMF_RS34220.
- H2O + D-fructose-1,6-bisphosphate => Phosphate + D-fructose-6-phosphate in the cytosol. D-Fructose-1,6-bisphosphate 1-phosphohydrolase (EC 3.1.3.11), encoded by BAMF_RS38555 or BAMF_RS39935.
- D-fructose-1,6-bisphosphate <=> Glycerone-phosphate + Glyceraldehyde3-phosphate in the cytosol. D-fructose-1,6-bisphosphate D-glyceraldehyde-3-phosphate-lyase (glycerone-phosphate-forming) (EC 4.1.2.13), encoded by BAMF_RS38570.

Genes: BAMF_RS34220, BAMF_RS38555, BAMF_RS39935, BAMF_RS38570, BAMF_RS21985

Subsystem: Methane metabolism